Fructose and mannose metabolism in an organism or community that the file does not name
Subsystem of SRR9220304.asm1 (Gibbons-Lab/2021_microbiome_course_data), a genome-scale metabolic model of an organism or community that the file does not name. It holds 6 reactions and 6 genes.
The model file names no subsystems; reactions are grouped by the subsystem or pathway that their identifiers have in BiGG, VMH, KEGG or MetaCyc, so a group may be only a fragment of its pathway.

1. A6PAG
   ATP + D-Galactose -> ADP + D-Galactose 6-phosphate + H+  (cytosol)
   Genes: k141_30_8

2. A6PAG2
   ATP + Beta D-Galactose -> ADP + D-Galactose 6-phosphate + H+  (cytosol)
   Genes: k141_30_8

3. ABFPT2
   ATP + Beta-D-fructose -> ADP + D-Fructose 6-phosphate + H+  (cytosol)

4. D Fructose 1 phosphate D glyceraldehyde 3 phosphate lyase, EC 4.1.2.13
   D-Fructose 1-phosphate <-> Dihydroxyacetone phosphate + D-Glyceraldehyde  (cytosol)
   Genes: k141_67_12

5. Mannose 1 phosphate guanylyltransferase, EC 2.7.7.13
   GTP + H+ + D-Mannose 1-phosphate -> GDP-D-mannose + Diphosphate  (cytosol)
   Genes: k141_19_23 or k141_36_105 or k141_63_68

6. D sorbitol dehydrogenase  D fructose producing, EC 1.1.1.14, 1.1.1.15
   NAD+ + D-Sorbitol -> D-Fructose + H+ + NADH  (cytosol)
   Genes: k141_72_2